# Metabolic pathways - Triplophysa rosa (part 10 of 14)
KEGG pathway tros01100
Organism: Triplophysa rosa (Eukaryotes > Animals > Fishes > Cypriniformes)
Derived from the reference map by orthology, which does not show that the pathway is active here.

Further reactions:
* Indole-3-acetaldehyde <=> Indole-3-acetate. Indole-3-acetaldehyde + NAD+ + H2O <=> Indole-3-acetate + NADH + H+ (R02678, EC 1.2.1.3). Catalysed by aldehyde dehydrogenase (NAD+): 130553804, aldh16a1, 130562496, aldh3a2a, aldh3a1, 130568833, aldh3a2b, 130570254; aldehyde dehydrogenase family 9 member A1: aldh9a1b, 130568025; aldehyde dehydrogenase family 7 member A1: aldh7a1.
* L-Tryptophan <=> Indolepyruvate. L-Tryptophan + H2O + Oxygen <=> Indolepyruvate + Ammonia + Hydrogen peroxide (R00677, EC 1.4.3.2). Catalysed by L-amino-acid oxidase: il4i1.
* 3,4-Dihydroxyphenylacetaldehyde <=> 3,4-Dihydroxyphenylacetate. 3,4-Dihydroxyphenylacetaldehyde + NAD+ + H2O <=> 3,4-Dihydroxyphenylacetate + NADH + H+ (R03300, EC 1.2.1.5). Catalysed by aldehyde dehydrogenase (NAD(P)+): aldh3b1.
* 3,4-Dihydroxyphenylacetaldehyde <=> 3,4-Dihydroxyphenylacetate. 3,4-Dihydroxyphenylacetaldehyde + NADP+ + H2O <=> 3,4-Dihydroxyphenylacetate + NADPH + H+ (R03302, EC 1.2.1.5). Catalysed by aldehyde dehydrogenase (NAD(P)+): aldh3b1.
* L-Formylkynurenine <=> Formylanthranilate. L-Formylkynurenine + H2O <=> Formylanthranilate + L-Alanine (R03936, EC 3.7.1.3). Catalysed by kynureninase: kynu.
* Formylanthranilate <=> Anthranilate. Formylanthranilate + H2O <=> Formate + Anthranilate (R00988, EC 3.5.1.9). Catalysed by arylformamidase: afmid.
* Anthranilate <=> L-Kynurenine. L-Kynurenine + H2O <=> Anthranilate + L-Alanine (R00987, EC 3.7.1.3). Catalysed by kynureninase: kynu.
* L-Kynurenine <=> 4-(2-Aminophenyl)-2,4-dioxobutanoate. L-Kynurenine + 2-Oxoglutarate <=> 4-(2-Aminophenyl)-2,4-dioxobutanoate + L-Glutamate (R01956, EC 2.6.1.7). Catalysed by kynurenine---oxoglutarate transaminase / cysteine-S-conjugate beta-lyase / glutamine---phenylpyruvate transaminase: 130556640, kyat1; kynurenine/2-aminoadipate aminotransferase: aadat.
* 3-Hydroxyanthranilate <=> Cinnavalininate. 2 3-Hydroxyanthranilate + 4 Oxygen <=> Cinnavalininate + 2 Superoxide + 2 Hydrogen peroxide + 2 H+ (R02670, EC 1.11.1.6). Catalysed by catalase: 130552052, 130552079.
* Nicotinate D-ribonucleotide <=> Nicotinate. Nicotinate D-ribonucleotide + Diphosphate + ADP + Orthophosphate <=> Nicotinate + 5-Phospho-alpha-D-ribose 1-diphosphate + ATP + H2O + H+ (R01724, EC 6.3.4.21). Catalysed by nicotinate phosphoribosyltransferase: naprt (130565381).
* Nicotinamide <=> 1-Methylnicotinamide. S-Adenosyl-L-methionine + Nicotinamide + H+ <=> S-Adenosyl-L-homocysteine + 1-Methylnicotinamide (R01269, EC 2.1.1.1). Catalysed by nicotinamide N-methyltransferase: zgc:64002 (130568614).
* 1-Methylnicotinamide <=> N1-Methyl-4-pyridone-5-carboxamide. 1-Methylnicotinamide + Oxygen + H2O <=> N1-Methyl-4-pyridone-5-carboxamide + Hydrogen peroxide + H+ (R04085, EC 1.2.3.1). Catalysed by aldehyde oxidase: aox6, aox5.
* 1-Methylnicotinamide <=> N1-Methyl-2-pyridone-5-carboxamide. 1-Methylnicotinamide + Oxygen + H2O <=> N1-Methyl-2-pyridone-5-carboxamide + Hydrogen peroxide + H+ (R08408, EC 1.2.3.1). Catalysed by aldehyde oxidase: aox6, aox5.
* Nicotinate D-ribonucleotide <=> Deamino-NAD+. Deamino-NAD+ + H2O <=> AMP + Nicotinate D-ribonucleotide (R03004, EC 3.6.1.22, 3.6.1.9). Catalysed by ectonucleotide pyrophosphatase/phosphodiesterase family member 1/3: enpp1, 130567310; NAD+ diphosphatase: nudt12 (130567579), nudt13 (130569103).
* Nicotinate D-ribonucleotide <=> Nicotinate D-ribonucleoside. Nicotinate D-ribonucleotide + H2O <=> Nicotinate D-ribonucleoside + Orthophosphate (R03346, EC 3.1.3.5). Catalysed by 5'-nucleotidase: 130546485, 130549910, 130551650, nt5c2b, nt5c2a, 130559346, 130559507, nt5c1ab, nt5c1aa, 130569349; 5'-nucleotidase: nt5e.
* Nicotinate D-ribonucleoside <=> Nicotinate. Nicotinate D-ribonucleoside + Orthophosphate <=> Nicotinate + alpha-D-Ribose 1-phosphate + H+ (R02295, EC 2.4.2.1). Catalysed by purine-nucleoside phosphorylase: pnp5b, pnp5a, pnp4b, pnp6, pnp4a.
* Nicotinate D-ribonucleotide <=> Nicotinate D-ribonucleoside. Nicotinate D-ribonucleotide + ADP <=> Nicotinate D-ribonucleoside + ATP (R03347, EC 2.7.1.173). Catalysed by nicotinamide/nicotinate riboside kinase: mibp (130548317), nmrk2 (130554457), mibp2 (130562797).
* NAD+ <=> Nicotinamide. NAD+ + H2O <=> Nicotinamide + ADP-ribose (R00102, EC 3.2.2.6). Catalysed by ADP-ribosyl cyclase 1: 130550411; NAD(+) hydrolase SARM1: sarm1 (130564758).
* NAD+ <=> NADP+. ATP + NAD+ <=> ADP + NADP+ (R00104, EC 2.7.1.23). Catalysed by NAD+ kinase: nadka (130549600), nadkb (130553860), nadk2 (130570463).
* NAD+ <=> Nicotinamide. NAD+ + Histone N6-acetyl-L-lysine + H2O <=> Nicotinamide + Histone-L-lysine + O-Acetyl-ADP-ribose + H+ (R10633, EC 2.3.1.286). Catalysed by NAD-dependent protein deacetylase sirtuin 1: sirt1 (130558770); NAD-dependent protein deacetylase sirtuin 2: sirt2 (130564674); NAD-dependent protein deacetylase sirtuin 3: sirt3 (130555068), si:dkey-103i16.6 (130563226); NAD-dependent protein deacetylase/lipoamidase sirtuin 4: sirt4 (130556474); NAD-dependent protein deacetylase sirtuin 5: 130554368, sirt5 (130565534); NAD-dependent protein deacetylase sirtuin 6: sirt6 (130554855); NAD-dependent protein deacetylase sirtuin 7: sirt7 (130548672).
* NAD+ <=> Nicotinamide. NAD+ + Protein N6-acetyl-L-lysine + H2O <=> Nicotinamide + Protein lysine + O-Acetyl-ADP-ribose + H+ (R10634, EC 2.3.1.286). Catalysed by NAD-dependent protein deacetylase sirtuin 1: sirt1; NAD-dependent protein deacetylase sirtuin 2: sirt2; NAD-dependent protein deacetylase sirtuin 3: sirt3, si:dkey-103i16.6; NAD-dependent protein deacetylase/lipoamidase sirtuin 4: sirt4; NAD-dependent protein deacetylase sirtuin 5: 130554368, sirt5; NAD-dependent protein deacetylase sirtuin 6: sirt6; NAD-dependent protein deacetylase sirtuin 7: sirt7.
* NAD+ <=> NADP+. NADPH + NAD+ + H+ <=> NADP+ + NADH + H+ (R13176, EC 7.1.1.1). Catalysed by proton-translocating NAD(P)+ transhydrogenase: 130562967, nnt (130570322).
* dGDP <=> dGTP. dGTP + Pyruvate <=> dGDP + Phosphoenolpyruvate (R01858, EC 2.7.1.40). Catalysed by pyruvate kinase: 130551590, pkmb, pkma.
* dGDP <=> dGMP. ATP + dGMP <=> ADP + dGDP (R02090, EC 2.7.4.8). Catalysed by guanylate kinase: guk1a, guk1b.
* dCDP <=> dCMP. ATP + dCMP <=> ADP + dCDP (R01665, EC 2.7.4.14). Catalysed by UMP-CMP kinase: cmpk1; UMP-CMP kinase 2, mitochondrial: cmpk2.
* dCDP <=> dCMP. dCDP + H2O <=> dCMP + Orthophosphate (R01667, EC 3.6.1.12). Catalysed by dCTP diphosphatase: dctpp1.
* Links Enzyme N6-(lipoyl)lysine + 4-Methyl-2-oxopentanoate and [Dihydrolipoyllysine-residue (2-methylpropanoyl)transferase] S-(3-methylbutanoyl)dihydrolipoyllysine. 4-Methyl-2-oxopentanoate + Enzyme N6-(lipoyl)lysine <=> [Dihydrolipoyllysine-residue (2-methylpropanoyl)transferase] S-(3-methylbutanoyl)dihydrolipoyllysine + CO2 (R01702, EC 1.2.4.4). Catalysed by 2-oxoisovalerate dehydrogenase E1 component subunit alpha: bckdha.
* L-Arginine <=> N(omega)-Hydroxyarginine. L-Arginine + Oxygen + NADPH + H+ <=> N(omega)-Hydroxyarginine + NADP+ + H2O (R00558, EC 1.14.13.39). Catalysed by nitric-oxide synthase, brain: nos1 (130568910); nitric-oxide synthase, inducible: nos2b (130565177), nos2a (130570441).
* N(omega)-Hydroxyarginine <=> Nitric oxide. NADPH + 2 N(omega)-Hydroxyarginine + 2 Oxygen + H+ <=> NADP+ + 2 Nitric oxide + 2 L-Citrulline + 2 H2O (R00111, EC 1.14.13.39). Catalysed by nitric-oxide synthase, brain: nos1; nitric-oxide synthase, inducible: nos2b, nos2a.
* 4-Guanidinobutanoate <=> 4-Aminobutanoate. L-Arginine + 4-Aminobutanoate <=> L-Ornithine + 4-Guanidinobutanoate (R01989, EC 2.1.4.1). Catalysed by glycine amidinotransferase: gatm.
* 4-Aminobutanoate <=> Homocarnosine. Homocarnosine + H2O <=> 4-Aminobutanoate + L-Histidine (R01992, EC 3.4.13.18). Catalysed by cytosolic nonspecific dipeptidase: cndp2.
* 4-Guanidinobutanoate <=> 4-Aminobutanoate. 4-Guanidinobutanoate + H2O <=> 4-Aminobutanoate + Urea (R01990, EC 3.5.3.7). Catalysed by taurocyamine/4-guanidinobutanoate/3-guanidinopropanoate hydrolase: agmat (130571910).
* D-Arginine <=> 5-Guanidino-2-oxopentanoate. D-Arginine + H2O + Oxygen <=> 5-Guanidino-2-oxopentanoate + Ammonia + Hydrogen peroxide (R02923, EC 1.4.3.3). Catalysed by D-amino-acid oxidase: 130564729, 130564745.
* L-Citrulline <=> L-Arginine. 2 L-Arginine + 4 Oxygen + 3 NADPH + 3 H+ <=> 2 Nitric oxide + 2 L-Citrulline + 3 NADP+ + 4 H2O (R00557, EC 1.14.13.39). Catalysed by nitric-oxide synthase, brain: nos1; nitric-oxide synthase, inducible: nos2b, nos2a.
* Pyridoxal phosphate <=> Pyridoxamine phosphate. Pyridoxamine phosphate + H2O + Oxygen <=> Pyridoxal phosphate + Ammonia + Hydrogen peroxide (R00277, EC 1.4.3.5). Catalysed by pyridoxamine 5'-phosphate oxidase: pnpo.
* Pyridoxamine phosphate <=> Pyridoxamine. ATP + Pyridoxamine <=> ADP + Pyridoxamine phosphate (R02493, EC 2.7.1.35). Catalysed by pyridoxine kinase: pdxka, pdxkb.
* Pyridoxamine phosphate <=> Pyridoxamine. Pyridoxamine + Orthophosphate <=> Pyridoxamine phosphate + H2O (R02494, EC 3.1.3.74). Catalysed by pyridoxal phosphatase: pdxp; pyridoxal phosphate phosphatase PHOSPHO2: phospho2.
* D-Gluconic acid <=> D-Glucono-1,5-lactone. D-Glucono-1,5-lactone + H2O <=> D-Gluconic acid (R01519, EC 3.1.1.17). Catalysed by gluconolactonase: 130557305.
* Tryptamine <=> Indole-3-acetaldehyde. Tryptamine + H2O + Oxygen <=> Indole-3-acetaldehyde + Ammonia + Hydrogen peroxide (R02173, EC 1.4.3.22, 1.4.3.4). Catalysed by monoamine oxidase: si:ch211-127i16.2, maoa; diamine oxidase: 130546697, 130547122.
* Pregnenolone <=> 3beta-Hydroxypregn-5-en-20-one sulfate. Pregnenolone + Sulfate <=> 3beta-Hydroxypregn-5-en-20-one sulfate + H2O (R08942, EC 3.1.6.2). Catalysed by steryl-sulfatase: sts.
* Pregnenolone <=> 3beta-Hydroxypregn-5-en-20-one sulfate. Pregnenolone + 3'-Phosphoadenylyl sulfate <=> 3beta-Hydroxypregn-5-en-20-one sulfate + Adenosine 3',5'-bisphosphate (R08978, EC 2.8.2.2). Catalysed by alcohol sulfotransferase: 130549351, sult2st3.
* 17alpha-Hydroxyprogesterone <=> Androstenedione. 17alpha-Hydroxyprogesterone + [Reduced NADPH---hemoprotein reductase] + Oxygen <=> Androstenedione + Acetate + [Oxidized NADPH---hemoprotein reductase] + H2O (R08518, EC 1.14.14.32). Catalysed by steroid 17alpha-monooxygenase / 17alpha-hydroxyprogesterone deacetylase: 130545059, cyp17a1.
* 11beta-Hydroxyandrost-4-ene-3,17-dione <=> Adrenosterone. 11beta-Hydroxyandrost-4-ene-3,17-dione + NADP+ <=> Adrenosterone + NADPH + H+ (R04758, EC 1.1.1.146). Catalysed by corticosteroid 11-beta-dehydrogenase isozyme 1: hsd11b1la, hsd11b1lb.
* Androstenedione <=> 5alpha-Androstane-3,17-dione. 5alpha-Androstane-3,17-dione + NADP+ <=> Androstenedione + NADPH + H+ (R10242, EC 1.3.1.22). Catalysed by 3-oxo-5-alpha-steroid 4-dehydrogenase 1: srd5a1; 3-oxo-5-alpha-steroid 4-dehydrogenase 2: srd5a2a, srd5a2b; 3-oxo-5-alpha-steroid 4-dehydrogenase 3 / polyprenol reductase: srd5a3.
* 5alpha-Androstane-3,17-dione <=> Dihydrotestosterone. 5alpha-Androstane-3,17-dione + NADPH + H+ <=> Dihydrotestosterone + NADP+ (R13220, EC 1.1.1.64). Catalysed by testosterone 17beta-dehydrogenase (NADP+): hsd17b3.
* Androsterone <=> 5alpha-Androstane-3,17-dione. Androsterone + NAD+ <=> 5alpha-Androstane-3,17-dione + NADH + H+ (R02476, EC 1.1.1.-). Catalysed by 11-cis-retinol dehydrogenase / 3alpha-hydroxysteroid dehydrogenase: rdh5.
* Androsterone <=> Androsterone glucuronide. Androsterone + UDP-glucuronate <=> Androsterone glucuronide + UDP (R02478, EC 2.4.1.17). Catalysed by glucuronosyltransferase: ugt5d1, 130546753, 130548648, 130551568, 130551569, ugt5a1, 130551710, 130552493, 130552494, 130552495, 130552533, 130555252, 130555585, 130555586, 130555587, 130555588, 130560119, ugt5f1, 130565042, 130566538, ugt5e1, ugt1b1, 130571114, 130571653.
* Progesterone <=> 5beta-Pregnane-3,20-dione. 5beta-Pregnane-3,20-dione + Acceptor <=> Progesterone + Reduced acceptor (R02215, EC 1.3.99.6). Catalysed by 3-oxo-5-beta-steroid 4-dehydrogenase: 130551770.
* 11beta-Hydroxyprogesterone <=> Corticosterone. 11beta-Hydroxyprogesterone + [Reduced NADPH---hemoprotein reductase] + Oxygen <=> Corticosterone + [Oxidized NADPH---hemoprotein reductase] + H2O (R03849, EC 1.14.14.16). Catalysed by steroid 21-monooxygenase: cyp21a2.
* Progesterone <=> 5beta-Pregnane-3,20-dione. Progesterone + NADPH + H+ <=> 5beta-Pregnane-3,20-dione + NADP+ (R02219, EC 1.3.1.3). Catalysed by 3-oxo-5-beta-steroid 4-dehydrogenase: 130551770.
* Dehydroepiandrosterone <=> Dehydroepiandrosterone sulfate. Dehydroepiandrosterone sulfate + H2O <=> Dehydroepiandrosterone + Sulfate (R03404, EC 3.1.6.2). Catalysed by steryl-sulfatase: sts.
* Dehydroepiandrosterone <=> Dehydroepiandrosterone sulfate. 3'-Phosphoadenylyl sulfate + Dehydroepiandrosterone <=> Adenosine 3',5'-bisphosphate + Dehydroepiandrosterone sulfate (R03405, EC 2.8.2.2). Catalysed by alcohol sulfotransferase: 130549351, sult2st3.
* Estrone <=> Estradiol-17beta. Estradiol-17beta + NAD+ <=> Estrone + NADH + H+ (R02352, EC 1.1.1.62). Catalysed by 17beta-estradiol 17-dehydrogenase: hsd17b1 (130561829); 17beta-estradiol 17-dehydrogenase / very-long-chain 3-oxoacyl-CoA reductase: hsd20b2 (130548560), hsd17b12a (130551630), hsd17b12b (130558986); 17beta-estradiol 17-dehydrogenase / 3alpha(17beta)-hydroxysteroid dehydrogenase (NAD+): hsd17b2; 17beta-estradiol 17-dehydrogenase / 3alpha(17beta)-hydroxysteroid dehydrogenase (NAD+) / 3-oxoacyl-[acyl-carrier protein] reductase alpha subunit: hsd17b8; 17beta-estradiol 17-dehydrogenase / 3beta-hydroxysteroid 3-dehydrogenase: hsd17b7.
* Estradiol-17beta <=> 19-Oxotestosterone. 19-Oxotestosterone + Oxygen + [Reduced NADPH---hemoprotein reductase] <=> Estradiol-17beta + Formate + [Oxidized NADPH---hemoprotein reductase] + H2O (R03087, EC 1.14.14.14). Catalysed by aromatase: cyp19a1a, cyp19a1b.
* 19-Oxotestosterone <=> 19-Hydroxytestosterone. 19-Hydroxytestosterone + [Reduced NADPH---hemoprotein reductase] + Oxygen <=> 19-Oxotestosterone + [Oxidized NADPH---hemoprotein reductase] + 2 H2O (R04761, EC 1.14.14.14). Catalysed by aromatase: cyp19a1a, cyp19a1b.
* 19-Hydroxytestosterone <=> Testosterone. Testosterone + [Reduced NADPH---hemoprotein reductase] + Oxygen <=> 19-Hydroxytestosterone + [Oxidized NADPH---hemoprotein reductase] + H2O (R02501, EC 1.14.14.14). Catalysed by aromatase: cyp19a1a, cyp19a1b.
* Testosterone <=> Androstenediol. Testosterone + H+ + NADH <=> Androstenediol + NAD+ (R02499, EC 1.1.1.145, 5.3.3.1). Catalysed by 3beta-hydroxy-Delta5-steroid dehydrogenase / steroid Delta-isomerase: hsd3b1.
* Estriol <=> 16alpha-Hydroxyestrone. Estriol + NAD+ <=> 16alpha-Hydroxyestrone + NADH + H+ (R04681, EC 1.1.1.62). Catalysed by 17beta-estradiol 17-dehydrogenase: hsd17b1; 17beta-estradiol 17-dehydrogenase / very-long-chain 3-oxoacyl-CoA reductase: hsd20b2, hsd17b12a, hsd17b12b; 17beta-estradiol 17-dehydrogenase / 3alpha(17beta)-hydroxysteroid dehydrogenase (NAD+): hsd17b2; 17beta-estradiol 17-dehydrogenase / 3alpha(17beta)-hydroxysteroid dehydrogenase (NAD+) / 3-oxoacyl-[acyl-carrier protein] reductase alpha subunit: hsd17b8; 17beta-estradiol 17-dehydrogenase / 3beta-hydroxysteroid 3-dehydrogenase: hsd17b7.
* Estriol <=> 16alpha-Hydroxyestrone. Estriol + NADP+ <=> 16alpha-Hydroxyestrone + NADPH + H+ (R04682, EC 1.1.1.62). Catalysed by 17beta-estradiol 17-dehydrogenase: hsd17b1; 17beta-estradiol 17-dehydrogenase / very-long-chain 3-oxoacyl-CoA reductase: hsd20b2, hsd17b12a, hsd17b12b; 17beta-estradiol 17-dehydrogenase / 3alpha(17beta)-hydroxysteroid dehydrogenase (NAD+): hsd17b2; 17beta-estradiol 17-dehydrogenase / 3alpha(17beta)-hydroxysteroid dehydrogenase (NAD+) / 3-oxoacyl-[acyl-carrier protein] reductase alpha subunit: hsd17b8; 17beta-estradiol 17-dehydrogenase / 3beta-hydroxysteroid 3-dehydrogenase: hsd17b7.
* Estrone <=> Estradiol-17beta. Estradiol-17beta + NADP+ <=> Estrone + NADPH + H+ (R02353, EC 1.1.1.62). Catalysed by 17beta-estradiol 17-dehydrogenase: hsd17b1; 17beta-estradiol 17-dehydrogenase / very-long-chain 3-oxoacyl-CoA reductase: hsd20b2, hsd17b12a, hsd17b12b; 17beta-estradiol 17-dehydrogenase / 3alpha(17beta)-hydroxysteroid dehydrogenase (NAD+): hsd17b2; 17beta-estradiol 17-dehydrogenase / 3alpha(17beta)-hydroxysteroid dehydrogenase (NAD+) / 3-oxoacyl-[acyl-carrier protein] reductase alpha subunit: hsd17b8; 17beta-estradiol 17-dehydrogenase / 3beta-hydroxysteroid 3-dehydrogenase: hsd17b7.
* Estrone <=> 16alpha-Hydroxyestrone. Estrone + H+ + Oxygen + NADPH <=> 16alpha-Hydroxyestrone + NADP+ + H2O (R02356, EC 1.14.14.1). Catalysed by cytochrome P450 family 3 subfamily A: 130552779, 130561008.
* Thymine <=> Thymidine. Thymidine + Orthophosphate <=> Thymine + 2-Deoxy-D-ribose 1-phosphate (R01570, EC 2.4.2.4). Catalysed by thymidine phosphorylase: tymp (130547549).
* Thymidine <=> dTMP. ATP + Thymidine <=> ADP + dTMP (R01567, EC 2.7.1.21). Catalysed by thymidine kinase: tk2 (130558812), tk1 (130571676).
* dTMP <=> dTDP. dTDP + H2O <=> dTMP + Orthophosphate (R02092, EC 3.6.1.5). Catalysed by apyrase: entpd8, entpd3, entpd1.
* dTDP <=> dTTP. dTTP + H2O <=> dTDP + Orthophosphate (R02095, EC 3.6.1.5). Catalysed by apyrase: entpd8, entpd3, entpd1.
* dTTP <=> dTMP. dTTP + H2O <=> dTMP + Diphosphate (R11323, EC 3.6.1.9, 3.6.1.-). Catalysed by ectonucleotide pyrophosphatase/phosphodiesterase family member 1/3: enpp1, 130567310; putative bifunctional nucleoside triphosphate pyrophosphatase / methyltransferase: asmtl.
* Thymidine <=> dTMP. dTMP + H2O <=> Thymidine + Orthophosphate (R01569, EC 3.1.3.5, 3.1.3.89). Catalysed by 5'-nucleotidase: 130546485, 130549910, 130551650, nt5c2b, nt5c2a, 130559346, 130559507, nt5c1ab, nt5c1aa, 130569349; 5'-deoxynucleotidase: hddc2; 5'-nucleotidase: nt5e.
* Thomsen-Friedenreich antigen <=> Sialyl T antigen. CMP-N-acetylneuraminate + Thomsen-Friedenreich antigen <=> CMP + Sialyl T antigen (R05913, EC 2.4.3.4). Catalysed by beta-galactoside alpha-2,3-sialyltransferase (sialyltransferase 4A): st3gal1l3 (130567422); beta-galactoside alpha-2,3-sialyltransferase (sialyltransferase 4B): st3gal2 (130562999).
* Sialyl T antigen <=> (Gal)1 (GalNAc)1 (Neu5Ac)2 (Ser/Thr)1. CMP-N-acetylneuraminate + Sialyl T antigen <=> CMP + G00027 (R05914, EC 2.4.3.3, 2.4.3.7). Catalysed by N-acetylgalactosaminide alpha-2,6-sialyltransferase (sialyltransferase 7C): st6galnac3 (130553834); N-acetylgalactosaminide alpha-2,6-sialyltransferase (sialyltransferase 7D): st6galnac4 (130570246); alpha-N-acetylgalactosaminide alpha-2,6-sialyltransferase (sialyltransferase 7A): st6galnac1.2 (130569344), 130569357, st6galnac1.1 (130569358), 130569532; alpha-N-acetylgalactosaminide alpha-2,6-sialyltransferase (sialyltransferase 7B): 130562156, st6galnac (130569282).
* Biotin <=> Biotinyl-5'-AMP. ATP + Biotin <=> Diphosphate + Biotinyl-5'-AMP (R01074, EC 6.3.4.10, 6.3.4.11, 6.3.4.15, 6.3.4.9). Catalysed by biotin---protein ligase: hlcs (130545865).
* Biotinyl-5'-AMP <=> Holo-[carboxylase]. Biotinyl-5'-AMP + Apo-[carboxylase] <=> AMP + Holo-[carboxylase] (R05145, EC 6.3.4.10, 6.3.4.11, 6.3.4.15, 6.3.4.9). Catalysed by biotin---protein ligase: hlcs.
* HCO3- <=> CO2. HCO3- + H+ <=> CO2 + H2O (R10092, EC 4.2.1.1). Catalysed by carbonic anhydrase: car15 (130545743), ca9 (130546572), ca5a (130551747), ca12 (130551904), ca8 (130555001), ca7 (130556352), ca14 (130558131), ca6 (130572086); carbonic anhydrase 2: ca2 (130547254), cahz (130554928); carbonic anhydrase 4: 130549419, 130550380, ca4b (130564816), ca15b (130569563), ca4c (130570261).
* Starch <=> alpha-D-Glucose. Starch + H2O <=> D-Glucose + Starch (R01790, EC 3.2.1.3). Catalysed by maltase-glucoamylase: si.
* Starch <=> Dextrin. Starch <=> Dextrin + Maltose (R02112, EC 3.2.1.1). Catalysed by alpha-amylase: amy2a (130554614).
* Maltodextrin <=> Maltose. Maltodextrin + H2O <=> Maltose (R11262, EC 3.2.1.1). Catalysed by alpha-amylase: amy2a.
* Maltose <=> D-Glucose. Maltose + H2O <=> 2 D-Glucose (R00028, EC 3.2.1.20). Catalysed by maltase-glucoamylase: si; lysosomal alpha-glucosidase: gaa2, gaa; neutral alpha-glucosidase C: ganc.
* S-Adenosyl-L-homocysteine <=> S-Adenosyl-L-methionine. S-Adenosyl-L-methionine + Glycine <=> S-Adenosyl-L-homocysteine + Sarcosine (R00367, EC 2.1.1.20). Catalysed by glycine N-methyltransferase: gnmt (130549548).
* 6-Pyruvoyltetrahydropterin <=> 6-Lactoyl-5,6,7,8-tetrahydropterin. 6-Lactoyl-5,6,7,8-tetrahydropterin + NADP+ <=> 6-Pyruvoyltetrahydropterin + NADPH + H+ (R04285, EC 1.1.1.184, 1.1.1.21). Catalysed by aldehyde reductase: akr1b1.2; carbonyl reductase 1: cbr1 (130553394), cbr1l (130570251).
* 6-Lactoyl-5,6,7,8-tetrahydropterin <=> Tetrahydrobiopterin. Tetrahydrobiopterin + NADP+ <=> 6-Lactoyl-5,6,7,8-tetrahydropterin + NADPH + H+ (R01813, EC 1.1.1.153). Catalysed by sepiapterin reductase: sprb, spra.
* Tetrahydrobiopterin <=> Dihydrobiopterin. Dihydrobiopterin + NADH + H+ <=> Tetrahydrobiopterin + NAD+ (R01793, EC 1.5.1.34). Catalysed by dihydropteridine reductase: qdprb.1 (130552768), qdpra (130563352).
* 7,8-Dihydrobiopterin <=> Sepiapterin. 7,8-Dihydrobiopterin + NADP+ <=> Sepiapterin + NADPH + H+ (R02975, EC 1.1.1.153, 1.1.1.184). Catalysed by sepiapterin reductase: sprb, spra; carbonyl reductase 1: cbr1, cbr1l.
* Tetrahydrobiopterin <=> Dihydrobiopterin. Dihydrobiopterin + NADPH + H+ <=> Tetrahydrobiopterin + NADP+ (R01794, EC 1.5.1.34). Catalysed by dihydropteridine reductase: qdprb.1, qdpra.
* Tetrahydrobiopterin <=> 4a-Hydroxytetrahydrobiopterin. L-Phenylalanine + Tetrahydrobiopterin + Oxygen <=> L-Tyrosine + 4a-Hydroxytetrahydrobiopterin (R07211, EC 1.14.16.1). Catalysed by phenylalanine-4-hydroxylase: pah.
* 4a-Hydroxytetrahydrobiopterin <=> Dihydrobiopterin. 4a-Hydroxytetrahydrobiopterin <=> Dihydrobiopterin + H2O (R04734, EC 4.2.1.96). Catalysed by 4a-hydroxytetrahydrobiopterin dehydratase: pcbd1 (130559400), 130570776.
* Tetrahydrobiopterin <=> 4a-Hydroxytetrahydrobiopterin. L-Tyrosine + Tetrahydrobiopterin + Oxygen <=> 3,4-Dihydroxy-L-phenylalanine + 4a-Hydroxytetrahydrobiopterin (R07212, EC 1.14.16.2). Catalysed by tyrosine 3-monooxygenase: th2, th.
* Tetrahydrobiopterin <=> 4a-Hydroxytetrahydrobiopterin. L-Tryptophan + Tetrahydrobiopterin + Oxygen <=> 5-Hydroxy-L-tryptophan + 4a-Hydroxytetrahydrobiopterin (R07213, EC 1.14.16.4). Catalysed by tryptophan 5-monooxygenase: tph1a, tph1b, tph2.
* Tetrahydrobiopterin <=> 6-(1'-Hydroxy-2'-oxopropyl)-tetrahydropterin. Tetrahydrobiopterin + NADP+ <=> 6-(1'-Hydroxy-2'-oxopropyl)-tetrahydropterin + NADPH + H+ (R11764, EC 1.1.1.21). Catalysed by aldehyde reductase: akr1b1.2.
* 6-(1'-Hydroxy-2'-oxopropyl)-tetrahydropterin <=> 6-Pyruvoyltetrahydropterin. 6-(1'-Hydroxy-2'-oxopropyl)-tetrahydropterin + NADP+ <=> 6-Pyruvoyltetrahydropterin + NADPH + H+ (R11763, EC 1.1.1.153). Catalysed by sepiapterin reductase: sprb, spra.
* Tetrahydrobiopterin <=> 7,8-Dihydrobiopterin. Tetrahydrobiopterin + NADP+ <=> 7,8-Dihydrobiopterin + NADPH + H+ (R11765, EC 1.5.1.3). Catalysed by dihydrofolate reductase: zgc:153031, dhfr.
* Naringenin <=> Naringenin 7-O-beta-D-glucoside. Naringenin 7-O-beta-D-glucoside + H2O <=> Naringenin + beta-D-Glucose (R13081, EC 3.2.1.21). Catalysed by beta-glucosidase: gba3.
* N-Acetylneuraminate <=> N-Acetyl-D-mannosamine. N-Acetylneuraminate <=> N-Acetyl-D-mannosamine + Pyruvate (R01811, EC 4.1.3.3). Catalysed by N-acetylneuraminate lyase: npl (130567797).
* Tyramine <=> 4-Hydroxyphenylacetaldehyde. Tyramine + H2O + Oxygen <=> 4-Hydroxyphenylacetaldehyde + Ammonia + Hydrogen peroxide (R02382, EC 1.4.3.21, 1.4.3.4). Catalysed by monoamine oxidase: si:ch211-127i16.2, maoa; primary-amine oxidase: aoc2.
* Very-long-chain acyl-CoA <=> Very-long-chain trans-2,3-dehydroacyl-CoA. Very-long-chain acyl-CoA + NADP+ <=> Very-long-chain trans-2,3-dehydroacyl-CoA + NADPH + H+ (R10828, EC 1.3.1.93). Catalysed by very-long-chain enoyl-CoA reductase: tecrl2a (130547110), tecrb (130553215), tecrl2b (130554102), tecra (130561021).
* 1,3-Diaminopropane <=> 3-Aminopropanal. 1,3-Diaminopropane + Oxygen + H2O <=> 3-Aminopropanal + Ammonia + Hydrogen peroxide (R03139, EC 1.4.3.21). Catalysed by primary-amine oxidase: aoc2.
* (S)-4-Hydroxymandelonitrile <=> Dhurrin. Dhurrin + H2O <=> (S)-4-Hydroxymandelonitrile + beta-D-Glucose (R10035, EC 3.2.1.21). Catalysed by beta-glucosidase: gba3.
* Sphinganine <=> Sphinganine 1-phosphate. ATP + Sphinganine <=> ADP + Sphinganine 1-phosphate (R02976, EC 2.7.1.91). Catalysed by sphingosine kinase: sphk2, 130561107.
* Sphinganine 1-phosphate <=> Ethanolamine phosphate. Sphinganine 1-phosphate <=> Ethanolamine phosphate + Hexadecanal (R02464, EC 4.1.2.27). Catalysed by sphinganine-1-phosphate aldolase: sgpl1.
* Ethanolamine phosphate <=> Acetaldehyde. Ethanolamine phosphate + H2O <=> Acetaldehyde + Ammonia + Orthophosphate (R00748, EC 4.2.3.2). Catalysed by ethanolamine-phosphate phospho-lyase: etnppl (130559620).
* Sphinganine <=> Dihydroceramide. Dihydroceramide + H2O <=> Fatty acid + Sphinganine (R06518, EC 3.5.1.23). Catalysed by dihydroceramidase: acer3 (130545806); acid ceramidase: asah1b, asah1a; neutral ceramidase: asah2.
* Sphinganine <=> Sphinganine 1-phosphate. Sphinganine 1-phosphate + H2O <=> Sphinganine + Orthophosphate (R06520, EC 3.1.3.4). Catalysed by phospholipid phosphatase: plpp1a, plpp2b, plpp2a, 130553878, ppap2d, plpp3, plpp1b; sphingosine-1-phosphate phosphatase 1: sgpp1b (130558853), sgpp1a (130566080); sphingosine-1-phosphate phosphotase 2: sgpp2 (130564850).
* Phytosphingosine <=> Phytoceramide. Phytoceramide + H2O <=> Fatty acid + Phytosphingosine (R06528, EC 3.5.1.23). Catalysed by acid ceramidase: asah1b, asah1a; neutral ceramidase: asah2.
* N-Acylsphingosine <=> Ceramide 1-phosphate. ATP + N-Acylsphingosine <=> ADP + Ceramide 1-phosphate (R01495, EC 2.7.1.138). Catalysed by ceramide kinase: zgc:158263 (130545553), cerk (130548011).
* N-Acylsphingosine <=> Sphingosine. Acyl-CoA + Sphingosine <=> CoA + N-Acylsphingosine (R01496, EC 2.3.1.291, 2.3.1.297, 2.3.1.298, 2.3.1.299). Catalysed by sphingoid base N-stearoyltransferase: cers1; sphingoid base N-palmitoyltransferase: cers5, cers6; very-long-chain ceramide synthase: cers4a, cers4b, cers2b, cers2a; very-long-chain ceramide synthase / ultra-long-chain ceramide synthase: cers3a, cers3b.
* Sphingosine <=> Psychosine. UDP-alpha-D-galactose + Sphingosine <=> UDP + Psychosine (R01928, EC 2.4.1.47). Catalysed by ceramide galactosyltransferase: ugt8.
* Sphingosine <=> Sphingosine 1-phosphate. Sphingosine 1-phosphate + H2O <=> Sphingosine + Orthophosphate (R06521, EC 3.1.3.4). Catalysed by phospholipid phosphatase: plpp1a, plpp2b, plpp2a, 130553878, ppap2d, plpp3, plpp1b; sphingosine-1-phosphate phosphatase 1: sgpp1b, sgpp1a; sphingosine-1-phosphate phosphotase 2: sgpp2.
* Sphingosine <=> Psychosine. Psychosine + H2O <=> D-Galactose + Sphingosine (R13179, EC 3.2.1.46). Catalysed by galactosylceramidase: galcb (130560691), galca (130565463).
* N-Acylsphingosine <=> Glucosylceramide. Glucosylceramide + H2O <=> D-Glucose + N-Acylsphingosine (R01498, EC 3.2.1.45). Catalysed by glucosylceramidase: 130558170; non-lysosomal glucosylceramidase: gba2 (130558690).
* N-Acylsphingosine <=> Sphingomyelin. Sphingomyelin + H2O <=> N-Acylsphingosine + Choline phosphate (R02541, EC 3.1.4.12). Catalysed by sphingomyelin phosphodiesterase: smpd1 (130546532); sphingomyelin phosphodiesterase 2: smpd2a (130544957), smpd2b (130557222); sphingomyelin phosphodiesterase 3: smpd3 (130551875), smpd5 (130558040); sphingomyelin phosphodiesterase 4: smpd4 (130570685); ectonucleotide pyrophosphatase/phosphodiesterase family member 7: zgc:153896 (130566032), enpp7.1 (130568884).
* N-Acylsphingosine <=> Galactosylceramide. Galactosylceramide + H2O <=> D-Galactose + N-Acylsphingosine (R03617, EC 3.2.1.46). Catalysed by galactosylceramidase: galcb, galca.
* Galactosylceramide <=> GM4. Galactosylceramide + N-Acetylneuraminate <=> GM4 + H2O (R04018, EC 3.2.1.18). Catalysed by sialidase-1: 130567026, 130567049, 130567141; sialidase-2/3/4: neu4 (130565019), neu3.1 (130570065), neu3.2 (130570448).
